One subsystem of Generated by homology with MetaCyc database (JunGeng/Microbiota-D3), a genome-scale metabolic model of Veillonella sp. oral taxon 158 str. F0412: 4 reactions and 4 genes.

- D-glyceraldehyde 3-phosphate + H+ + pyruvate => CO2 + 1-deoxy-D-xylulose 5-phosphate in the system. 1-deoxy-D-xylulose-5-phosphate synthase;1-deoxy-D-xylulose 5-phosphate synthase;1-deoxyxylulose-5-phosphate synthase (EC 2.2.1.7), encoded by WP_009351821.1.
- 2-C-methyl-D-erythritol 4-phosphate + NADP+ <=> 1-deoxy-D-xylulose 5-phosphate + NADPH + H+ in the system. 1-deoxy-D-xylulose 5-phosphate reductoisomerase;1-deoxy-D-ribulose 5-phosphate reductoisomerase (EC 1.1.1.267), encoded by WP_009351444.1.
- 2-C-methyl-D-erythritol 4-phosphate + CTP + H+ => 4-(cytidine 5'-diphospho)-2-C-methyl-D-erythritol + diphosphate in the system. 2-C-methyl-D-erythritol 4-phosphate cytidylyltransferase;4-diphosphocytidyl-2C-methyl-D-erythritol synthase (EC 2.7.7.60), encoded by WP_009351343.1.
- 4-(cytidine 5'-diphospho)-2-C-methyl-D-erythritol + ATP => 2-phospho-4-(cytidine 5'-diphospho)-2-C-methyl-D-erythritol + ADP + H+ in the system. 4-(cytidine 5'-diphospho)-2-C-methyl-D-erythritol kinase;4-diphosphocytidyl-2-C-methyl-D-erythritol kinase (EC 2.7.1.148), encoded by WP_009352520.1.

Subsystem: methylerythritol phosphate pathway II